# Arginine and proline metabolism - Synechococcus sp. WH 8109
KEGG pathway syh00330
Organism: Synechococcus sp. WH 8109 (Prokaryotes > Bacteria > Cyanobacteriota > Synechococcus)
Projected from a reference pathway through KEGG orthologs, so not all of it need apply to this organism.
Class: Metabolism > Amino acid metabolism

[Polyamine biosynthesis, arginine => agmatine => putrescine => spermidine (module M00133, complete in this genome)]
1. L-Arginine => Agmatine. L-Arginine <=> Agmatine + CO2 (R00566, EC 4.1.1.19). Catalysed by arginine decarboxylase: Syncc8109_2598.
2. Agmatine => Putrescine. Agmatine + H2O <=> Putrescine + Urea (R01157, EC 3.5.3.11). Catalysed by agmatinase: Syncc8109_2656.
3. New starting compound: S-Adenosyl-L-methionine => S-Adenosylmethioninamine. S-Adenosyl-L-methionine + H+ <=> S-Adenosylmethioninamine + CO2 (R00178, EC 4.1.1.50). Catalysed by S-adenosylmethionine decarboxylase: Syncc8109_0405.
4. S-Adenosylmethioninamine + Putrescine => Spermidine. S-Adenosylmethioninamine + Putrescine <=> 5'-Methylthioadenosine + Spermidine (R01920, EC 2.5.1.16). Catalysed by spermidine synthase: speE (Syncc8109_2655).

[Proline biosynthesis, glutamate => proline (module M00015, complete in this genome)]
1. L-Glutamate => L-Glutamyl 5-phosphate. ATP + L-Glutamate <=> ADP + L-Glutamyl 5-phosphate (R00239, EC 2.7.2.11). Catalysed by glutamate 5-kinase: proB (Syncc8109_0813).
2. L-Glutamyl 5-phosphate => L-Glutamate 5-semialdehyde. L-Glutamate 5-semialdehyde + Orthophosphate + NADP+ <=> L-Glutamyl 5-phosphate + NADPH + H+ (R03313, EC 1.2.1.41). Catalysed by glutamate-5-semialdehyde dehydrogenase: proA (Syncc8109_1664).
3. L-Glutamate 5-semialdehyde <=> (S)-1-Pyrroline-5-carboxylate. L-Glutamate 5-semialdehyde <=> (S)-1-Pyrroline-5-carboxylate + H2O (R03314). Non-enzymatic.
4. (S)-1-Pyrroline-5-carboxylate <=> L-Proline. L-Proline + NADP+ <=> (S)-1-Pyrroline-5-carboxylate + NADPH + H+ (R01251, EC 1.5.1.2). Catalysed by pyrroline-5-carboxylate reductase: proC (Syncc8109_2115).

[Further reactions]
N4-Acetylaminobutanal => 4-Acetamidobutanoate. N4-Acetylaminobutanal + NAD+ + H2O <=> 4-Acetamidobutanoate + NADH + H+ (R05050, EC 1.2.1.3). Catalysed by aldehyde dehydrogenase (NAD+): Syncc8109_0544.
(S)-1-Pyrroline-5-carboxylate <=> L-Proline. L-Proline + NAD+ <=> (S)-1-Pyrroline-5-carboxylate + NADH + H+ (R01248, EC 1.5.1.2). Catalysed by pyrroline-5-carboxylate reductase: proC.
4-Aminobutyraldehyde => 4-Aminobutanoate. 4-Aminobutyraldehyde + NADP+ + H2O <=> 4-Aminobutanoate + NADPH + H+ (R01986, EC 1.2.1.3). Catalysed by aldehyde dehydrogenase (NAD+): Syncc8109_0544.
4-Aminobutyraldehyde => 4-Aminobutanoate. 4-Aminobutyraldehyde + NAD+ + H2O <=> 4-Aminobutanoate + NADH + H+ (R02549, EC 1.2.1.3). Catalysed by aldehyde dehydrogenase (NAD+): Syncc8109_0544.
Creatinine <=> Creatine. Creatinine + H2O <=> Creatine (R01884, EC 3.5.2.10). Catalysed by creatinine amidohydrolase: Syncc8109_0289, Syncc8109_1977.
Creatinine => N-Methylhydantoin. Creatinine + H2O <=> N-Methylhydantoin + Ammonia (R02922, EC 3.5.4.21). Catalysed by cytosine/creatinine deaminase: codA (Syncc8109_1871).
L-Proline => Hydroxyproline. L-Proline + 2-Oxoglutarate + Oxygen <=> Hydroxyproline + Succinate + CO2 (R01252, EC 1.14.11.2). Catalysed by prolyl 4-hydroxylase: Syncc8109_2594.
L-1-Pyrroline-3-hydroxy-5-carboxylate => Hydroxyproline. Hydroxyproline + NAD+ <=> L-1-Pyrroline-3-hydroxy-5-carboxylate + NADH + H+ (R03291, EC 1.5.1.2). Catalysed by pyrroline-5-carboxylate reductase: proC.
L-1-Pyrroline-3-hydroxy-5-carboxylate => Hydroxyproline. Hydroxyproline + NADP+ <=> L-1-Pyrroline-3-hydroxy-5-carboxylate + NADPH + H+ (R03293, EC 1.5.1.2). Catalysed by pyrroline-5-carboxylate reductase: proC.
L-erythro-4-Hydroxyglutamate => (4R)-4-Hydroxy-2-oxoglutarate. L-erythro-4-Hydroxyglutamate + 2-Oxoglutarate <=> (4R)-4-Hydroxy-2-oxoglutarate + L-Glutamate (R05052, EC 2.6.1.1). Catalysed by aspartate aminotransferase: aspC (Syncc8109_1393).

[Modules complete in this genome]
Polyamine biosynthesis, arginine => agmatine => putrescine => spermidine (M00133)
Proline biosynthesis, glutamate => proline (M00015)
